Pentose and glucuronate interconversions - Winogradskyella sp. J14-2
KEGG pathway wij00040
Organism: Winogradskyella sp. J14-2 (Prokaryotes > Bacteria > Bacteroidota > Winogradskyella)
Genes are placed on KEGG's reference pathway by orthology. The organism may not use every step.
Class: Metabolism > Carbohydrate metabolism

## Reactions
UDP-glucose <=> UDP-glucuronate. UDP-glucose + H2O + 2 NAD+ <=> UDP-glucuronate + 2 NADH + 2 H+ (R00286, EC 1.1.1.22). Catalysed by UDPglucose 6-dehydrogenase: BWZ20_01975, BWZ20_07080.
2-Dehydro-3-deoxy-D-gluconate <=> (4S)-4,6-Dihydroxy-2,5-dioxohexanoate. 2-Dehydro-3-deoxy-D-gluconate + NAD+ <=> (4S)-4,6-Dihydroxy-2,5-dioxohexanoate + NADH + H+ (R01542, EC 1.1.1.127). Catalysed by 2-dehydro-3-deoxy-D-gluconate 5-dehydrogenase: BWZ20_03490.
D-Ribulose 5-phosphate <=> D-Xylulose 5-phosphate (R01529, EC 5.1.3.1). Catalysed by ribulose-phosphate 3-epimerase: BWZ20_06245.
